Path2Models BMID000000140304: Cyanoamino acid metabolism
Organism: Granulibacter bethesdensis (strain ATCC BAA-1260 / CGDNIH1)
8 reactions and 14 genes.
The model assigns no subsystems; reactions are grouped by the KEGG pathway of their KEGG reaction, so a group may be only a fragment of its pathway. Arrows are two-way because the pipeline did not curate directions.

reaction | equation | compartment | EC | gene rule | PMID
MNXR2619_i: 5,10-Methylenetetrahydrofolate:glycine hydroxymethyltransferase | (6R)-5,10-methylenetetrahydrofolate + H2O + glycine ⇌ L-serine + (6S)-5,6,7,8-tetrahydrofolate | intracellular | 2.1.2.1 | GbCGDNIH1_1008 or GbCGDNIH1_1824 or GbCGDNIH1_1826 or MetaCyc_GHON_1035_MONOMER | -
MNXR35865_i: alpha-Aminopropiononitrile aminohydrolase | H(+) + 2 H2O + alpha-aminopropionitrile ⇌ NH4(+) + alanine | intracellular | 3.5.5.1 | GbCGDNIH1_0330 | -
MNXR842_i: L-Asparagine amidohydrolase | NH4(+) + L-aspartate(1-) ⇌ L-asparagine zwitterion + H2O | intracellular | 3.5.1.1, 3.5.1.38, 3.5.5.4 | GbCGDNIH1_0414 or GbCGDNIH1_1983 or MetaCyc_GHON_425_MONOMER | -
MNXR844_i: L-aspartate:ammonia ligase (AMP-forming) | H(+) + diphosphate(3-) + AMP + L-asparagine zwitterion ⇌ NH4(+) + ATP + L-aspartate(1-) | intracellular | 6.3.1.1, 6.3.5.4 | GbCGDNIH1_0414 or GbCGDNIH1_1983 or MetaCyc_GHON_2032_MONOMER | -
MNXR59296_i: gamma-Amino-gamma-cyanobutanoate aminohydrolase | 2 H2O + gamma-Amino-gamma-cyanobutanoate ⇌ NH4(+) + glutamate(1-) | intracellular | 3.5.5.1 | GbCGDNIH1_0330 | -
MNXR2273_i: Formamide amidohydrolase | formamide + H2O ⇌ NH4(+) + formate | intracellular | 3.5.1.49 | GbCGDNIH1_1831 or MetaCyc_GHON_1878_MONOMER | -
MNXR41383_i: (5-Glutamyl)-peptide:amino-acid 5-glutamyltransferase | H2O + gamma-Glutamyl-beta-cyanoalanine ⇌ H(+) + 3-cyano-L-alaninate + L-glutamate | intracellular | 2.3.2.2 | GbCGDNIH1_0379 or GbCGDNIH1_0974 or GbCGDNIH1_1117 | -
MNXR59575_i: gamma-Glutamyl-beta-aminopropiononitrile amidohydrolase | H2O + gamma-glutamyl-beta-aminopropiononitrile ⇌ β-aminopropionitrile + L-glutamate | intracellular | 2.3.2.2 | GbCGDNIH1_0379 or GbCGDNIH1_0974 or GbCGDNIH1_1117 | -